One subsystem of Salmonella typhimurium LT2 SEED model (ModelSEED/ProjectNotebooks), a genome-scale metabolic model of Salmonella enterica subsp. enterica serovar Typhimurium str. LT2: 6 reactions and 6 genes.

reaction | equation | compartment | EC | gene rule | PMID
UDP-D-galactopyranose furanomutase | UDP-galactose <-> UDP-D-galacto-1,4-furanose | cytosol | 5.4.99.9 | peg.692 | -
sedoheptulose 7-phosphate isomerase | Sedoheptulose7-phosphate <-> D-Glycero-D-manno-heptose7-phosphate | cytosol | 5.-.-.- | peg.300 or peg.3155 | -
D-glycero-D-manno-heptose 7-phosphate kinase | ATP + D-Glycero-D-manno-heptose7-phosphate <-> ADP + D-Glycero-D-manno-heptose1-7-bisphosphate | cytosol | 2.7.-.- | peg.3091 | -
D-glycero-D-manno-heptose 1,7-bisphosphate phosphatase | H2O + D-Glycero-D-manno-heptose1-7-bisphosphate -> Phosphate + H+ + D-Glycero-D-manno-heptose1-phosphate | cytosol | 3.1.-.- | peg.245 | -
D-glycero-D-manno-hepose 1-phosphate adenyltransferase | ATP + D-Glycero-D-manno-heptose1-phosphate <-> PPi + ADP-D-glycero-D-manno-heptose | cytosol | 2.7.-.- | peg.3091 | -
ADP-D-glycero-D-manno-heptose 6-epimerase | ADP-D-glycero-D-manno-heptose <-> ADP-L-glycero-D-manno-heptose | cytosol | 5.1.3.20 | peg.3586 | -

Subsystem: LOS core oligosaccharide biosynthesis